One subsystem of Path2Models BMID000000141405, a genome-scale metabolic model of Acinetobacter baumannii (strain AYE): 40 reactions and 70 genes.
The model assigns no subsystems; reactions are grouped by the KEGG pathway of their KEGG reaction, so a group may be only a fragment of its pathway. Arrows are two-way because the pipeline did not curate directions.

reaction | equation | compartment | EC | gene rule | PMID
Acetyl-CoA:acetyl-CoA C-acetyltransferase | CoA + acetoacetyl-CoA(4-) ⇌ 2 acetyl-CoA(4-) | intracellular | 2.3.1.16, 2.3.1.9 | ABAYE0629 or ABAYE0638 or ABAYE1513 or ABAYE1916 or ABAYE2307 | -
acetyl-CoA:enzyme N6-(dihydrolipoyl)lysine S-acetyltransferase | dihydrolipoylprotein + acetyl-CoA(4-) ⇌ CoA + [Dihydrolipoyllysine-residue acetyltransferase] S-acetyldihydrolipoyllysine | intracellular | 2.3.1.12 | ABAYE0158 or ABAYE1946 or ABAYE0157 or ABAYE0505 or ABAYE0782 or ABAYE1030 or ABAYE1945 or ABAYE1947 or ABAYE1948 | -
R03270 | H(+) + [Dihydrolipoyllysine-residue acetyltransferase] S-acetyldihydrolipoyllysine + Thiamine diphosphate ⇌ 2-Hydroxyethyl-ThPP + Enzyme N6-(lipoyl)lysine | intracellular | 1.2.4.1 | ABAYE0157 or ABAYE1947 or ABAYE1948 or ABAYE0158 or ABAYE0505 or ABAYE0782 or ABAYE1030 or ABAYE1945 or ABAYE1946 | -
pyruvate:thiamin diphosphate acetaldehydetransferase (decarboxylating) | H(+) + H(+) + pyruvate + Thiamine diphosphate ⇌ CO(2) + 2-Hydroxyethyl-ThPP | intracellular | 1.2.4.1, 2.2.1.6, 4.1.1.1 | ABAYE1030 or ABAYE0157 or ABAYE1947 or ABAYE1948 or ABAYE2836 or ABAYE3239 or ABAYE3240 or ABAYE0158 or ABAYE0505 or ABAYE0782 or ABAYE1945 or ABAYE1946 or MetaCyc_GJXF_156_MONOMER | -
GTP:oxaloacetate carboxy-lyase (adding GTP;phosphoenolpyruvate-forming) | H(+) + oxaloacetate + GTP ⇌ CO(2) + GDP(2-) + phosphoenolpyruvate | intracellular | 4.1.1.32 | ABAYE0818 or ABAYE0028 or MetaCyc_GJXF_819_MONOMER | -
ITP:oxaloacetate carboxy-lyase (adding ITP; phosphoenolpyruvate-forming) | H(+) + CO(2) + phosphoenolpyruvate + IDP ⇌ ITP(3-) + oxaloacetate | intracellular | 4.1.1.32, 4.1.1.49 | ABAYE0818 or ABAYE0028 | -
(S)-malate:NAD+ oxidoreductase | H(+) + NADH(2-) + oxaloacetate ⇌ NAD(+) + (S)-malate | intracellular | 1.1.1.299, 1.1.1.37, 1.1.1.38 | ABAYE0465 or MetaCyc_GJXF_464_MONOMER | -
(S)-malate hydro-lyase (fumarate-forming) | H2O + fumarate(2-) ⇌ (S)-malate | intracellular | 4.2.1.2 | ABAYE1563 or ABAYE3284 or MetaCyc_GJXF_1519_MONOMER or MetaCyc_GJXF_3169_MONOMER | -
(S)-malate:NAD+ oxidoreductase (decarboxylating) | NAD(+) + (S)-malate ⇌ NADH(2-) + CO(2) + pyruvate | intracellular | 1.1.1.38, 1.1.1.39, 1.1.1.40, 4.1.1.3 | ABAYE3731 or ABAYE1138 or MetaCyc_GJXF_3595_MONOMER or MetaCyc_GJXF_3274_MONOMER | -
phosphate:oxaloacetate carboxy-lyase (adding phosphate;phosphoenolpyruvate-forming) | H(+) + oxaloacetate + phosphate ⇌ CO(2) + H2O + phosphoenolpyruvate | intracellular | 4.1.1.31 | ABAYE0028 or ABAYE0818 | -
(S)-Malate:NADP+ oxidoreductase(oxaloacetate-decarboxylating) | CO(2) + pyruvate + NADPH ⇌ NADP(+) + (S)-malate | intracellular | 1.1.1.38, 1.1.1.39, 1.1.1.40, 4.1.1.3 | ABAYE1138 or MetaCyc_GJXF_1118_MONOMER | -
(S)-Malate:(acceptor) oxidoreductase | H(+) + FAD + (S)-malate ⇌ H(+) + FADH2 + oxaloacetate | intracellular | 1.1.5.4, 1.1.99.16 | ABAYE2869 | -
(S)-Lactate:oxaloacetate oxidoreductase | pyruvate + (S)-malate ⇌ (S)-lactate + oxaloacetate | intracellular | 1.1.99.7 | ABAYE3797 | -
(S)-Lactate:ferricytochrome-c 2-oxidoreductase | 2 H(+) + pyruvate + 2 ferrocytochrome c ⇌ (S)-lactate + 2 ferricytochrome c | intracellular | 1.1.2.3 | ABAYE3797 | -
(S)-Lactate:NAD+ oxidoreductase | H(+) + NADH(2-) + pyruvate ⇌ (S)-lactate + NAD(+) | intracellular | 1.1.1.27 | ABAYE3797 | -
(S)-lactaldehyde:NAD+ oxidoreductase | H2O + (S)-lactaldehyde + NAD(+) ⇌ 2 H(+) + NADH(2-) + (S)-lactate | intracellular | 1.2.1.-, 1.2.1.21, 1.2.1.22 | - | -
Acetaldehyde:NAD+ oxidoreductase | H2O + acetaldehyde + NAD(+) ⇌ 2 H(+) + NADH(2-) + acetate | intracellular | 1.17.1.4, 1.2.1.18, 1.2.1.19, 1.2.1.21, 1.2.1.22, 1.2.1.24, 1.2.1.28, 1.2.1.3, 1.2.1.31, 1.2.1.32, 1.2.1.36, 1.2.1.39, 1.2.1.41, 1.2.1.46, 1.2.1.47, 1.2.1.48, 1.2.1.5, 1.2.1.69, 1.2.1.8, 1.5.1.12 | ABAYE1460 or ABAYE2333 or MetaCyc_GJXF_2762_MONOMER | -
ATP:acetate phosphotransferase | acetyl phosphate(2-) + ADP ⇌ acetate + ATP | intracellular | 2.7.2.1, 2.7.2.15 | ABAYE3282 or MetaCyc_GJXF_3167_MONOMER | -
ATP:acetate adenylyltransferase | H(+) + acetate + ATP ⇌ diphosphate(3-) + acetyl AMP | intracellular | 6.2.1.1 | ABAYE0179 or ABAYE1413 or ABAYE3766 | -
acetyl adenylate:CoA acetyltransferase | H(+) + AMP + acetyl-CoA(4-) ⇌ CoA + acetyl AMP | intracellular | 6.2.1.1 | ABAYE0179 or ABAYE1413 or ABAYE3766 | -
diphosphate:acetate phosphotransferase | acetyl phosphate(2-) + phosphate ⇌ diphosphate(3-) + acetate | intracellular | 2.7.2.12 | ABAYE3282 | -
Acetaldehyde:NADP+ oxidoreductase | H2O + NADP(+) + acetaldehyde ⇌ 2 H(+) + acetate + NADPH | intracellular | 1.2.1.3, 1.2.1.4, 1.2.1.5 | ABAYE1460 or ABAYE2333 | -
Acetate:CoA ligase (ADP-forming) | CoA + acetate + ATP ⇌ acetyl-CoA(4-) + ADP + phosphate | intracellular | 6.2.1.13 | ABAYE0179 or ABAYE1413 or ABAYE3766 | -
acetyl-CoA:3-methyl-2-oxobutanoate C-acetyltransferase (thioester-hydrolysing, carboxymethyl-forming) | H2O + acetyl-CoA(4-) + 3-methyl-2-oxobutanoate ⇌ H(+) + CoA + (2S)-2-isopropylmalate(2-) | intracellular | 2.3.3.13, 4.1.3.12 | ABAYE3292 or MetaCyc_GJXF_3177_MONOMER | -
acetyl-CoA:phosphate acetyltransferase | CoA + acetyl phosphate(2-) ⇌ acetyl-CoA(4-) + phosphate | intracellular | 2.3.1.8 | ABAYE3283 or MetaCyc_GJXF_3168_MONOMER | -
acetyl-CoA:glyoxylate C-acetyltransferase (thioester-hydrolysing, carboxymethyl-forming) | H2O + acetyl-CoA(4-) + glyoxylate ⇌ H(+) + CoA + (S)-malate | intracellular | 2.3.3.9, 4.1.3.2 | ABAYE2053 or MetaCyc_GJXF_1989_MONOMER | -
(S)-malate:NADP+ oxidoreductase | H(+) + oxaloacetate + NADPH ⇌ NADP(+) + (S)-malate | intracellular | 1.1.1.299, 1.1.1.82 | ABAYE0465 | -
Acetyl-CoA:carbon-dioxide ligase (ADP-forming) | H(+) + malonyl-CoA(5-) + ADP + phosphate ⇌ acetyl-CoA(4-) + ATP + bicarbonate | intracellular | 6.4.1.2 | ABAYE0614 or ABAYE1537 or ABAYE1538 or ABAYE3153 or ABAYE2438 | -
Acetyl-CoA:formate C-acetyltransferase | CoA + pyruvate ⇌ acetyl-CoA(4-) + formate | intracellular | 1.97.1.4, 2.3.1.54 | ABAYE0157 or ABAYE0158 or ABAYE0505 or ABAYE0782 or ABAYE1945 or ABAYE1946 or ABAYE1947 or ABAYE1948 | -
pyruvate:ferredoxin 2-oxidoreductase (CoA-acetylating) | H(+) + CO(2) + reduced ferredoxin + acetyl-CoA(4-) ⇌ CoA + oxidized ferredoxin + pyruvate | intracellular | 1.2.7.-, 1.2.7.1 | ABAYE0157 or ABAYE0158 or ABAYE0505 or ABAYE0782 or ABAYE1945 or ABAYE1946 or ABAYE1947 or ABAYE1948 | -
ATP:pyruvate,water phosphotransferase | H2O + pyruvate + ATP ⇌ 2 H(+) + AMP + phosphoenolpyruvate + phosphate | intracellular | 2.7.9.2 | ABAYE1391 or MetaCyc_GJXF_1362_MONOMER | -
ATP:pyruvate 2-O-phosphotransferase | pyruvate + ATP ⇌ H(+) + ADP + phosphoenolpyruvate | intracellular | 2.7.1.40 | ABAYE3267 or ABAYE1391 | -
ATP:oxaloacetate carboxy-lyase (transphosphorylating;phosphoenolpyruvate-forming) | CO(2) + ADP + phosphoenolpyruvate ⇌ ATP + oxaloacetate | intracellular | 4.1.1.49 | ABAYE0028 or ABAYE0818 | -
NTP:pyruvate O2-phosphotransferase | pyruvate + ribonucleoside triphosphate ⇌ ribonucleoside diphosphate + phosphoenolpyruvate | intracellular | 2.7.1.40 | ABAYE1391 | -
(R)-Lactate:NAD+ oxidoreductase | H(+) + NADH(2-) + pyruvate ⇌ (R)-lactate + NAD(+) | intracellular | 1.1.1.28 | ABAYE3796 or MetaCyc_GJXF_3660_MONOMER | -
(R)-S-Lactoylglutathione hydrolase | H(+) + (R)-lactate + glutathione ⇌ (R)-S-lactoylglutathionate(1-) + H2O | intracellular | 3.1.2.6 | ABAYE1362 or ABAYE1940 or MetaCyc_GJXF_1335_MONOMER | -
(R)-S-Lactoylglutathione methylglyoxal-lyase (isomerizing) | methylglyoxal + glutathione ⇌ (R)-S-lactoylglutathionate(1-) | intracellular | 4.4.1.5 | ABAYE1052 or MetaCyc_GJXF_1035_MONOMER | -
enzyme N6-(dihydrolipoyl)lysine:NAD+ oxidoreductase | H(+) + NADH(2-) + Enzyme N6-(lipoyl)lysine ⇌ dihydrolipoylprotein + NAD(+) | intracellular | 1.8.1.4 | ABAYE0505 or ABAYE0782 or ABAYE1945 or ABAYE0780 or ABAYE0781 or ABAYE0157 or ABAYE0158 or ABAYE1030 or ABAYE1946 or ABAYE1947 or ABAYE1948 | -
acetaldehyde:NAD+ oxidoreductase (CoA-acetylating) | H(+) + NADH(2-) + acetyl-CoA(4-) ⇌ CoA + acetaldehyde + NAD(+) | intracellular | 1.2.1.10 | MetaCyc_GJXF_1428_MONOMER | -
Succinate:ubiquinone oxidoreductase | succinate(2-) + Ubiquinone ⇌ Ubiquinol + fumarate(2-) | intracellular | 1.3.5.1 | ABAYE0774 or ABAYE0775 or ABAYE0776 or ABAYE0777 | -

Subsystem: Pyruvate metabolism